Cardiolipin Biosynthesis CL(10:0/i-13:0/i-17:0/i-19:0) (SMP0603740)

Organism: Rattus norvegicus
Category: Metabolite Pathway / Metabolic
Propagated by homology from SMP0180971

Summary:
Cardiolipin (CL) is an important component of the inner mitochondrial membrane where it constitutes about 20% of the total lipid composition. It is essential for the optimal function of numerous enzymes that are involved in mitochondrial energy metabolism (Wikipedia). Cardiolipin biosynthesis occurs mainly in the mitochondria, but there also exists an alternative synthesis route for CDP-diacylglycerol that takes place in the endoplasmic reticulum. This second route may supplement this pathway. All membrane-localized enzymes are coloured dark green in the image. First, dihydroxyacetone phosphate (or glycerone phosphate) from glycolysis is used by the cytosolic enzyme glycerol-3-phosphate dehydrogenase [NAD(+)] to synthesize sn-glycerol 3-phosphate. Second, the mitochondrial outer membrane enzyme glycerol-3-phosphate acyltransferase esterifies an acyl-group to the sn-1 position of sn-glycerol 3-phosphate to form 1-acyl-sn-glycerol 3-phosphate (lysophosphatidic acid or LPA). Third, the enzyme 1-acyl-sn-glycerol-3-phosphate acyltransferase converts LPA into phosphatidic acid (PA or 1,2-diacyl-sn-glycerol 3-phosphate) by esterifying an acyl-group to the sn-2 position of the glycerol backbone. PA is then transferred to the inner mitochondrial membrane to continue cardiolipin synthesis. Fourth, magnesium-dependent phosphatidate cytidylyltransferase catalyzes the conversion of PA into CDP-diacylglycerol. Fifth, CDP-diacylglycerol--glycerol-3-phosphate 3-phosphatidyltransferase synthesizes phosphatidylglycerophosphate (PGP). Sixth, phosphatidylglycerophosphatase and protein-tyrosine phosphatase dephosphorylates PGP to form phosphatidylglycerol (PG). Last, cardiolipin synthase catalyzes the synthesis of cardiolipin by transferring a phosphatidyl group from a second CDP-diacylglycerol to PG. It requires a divalent metal cation cofactor.

References:
PMID 15057822, PMID 22673903, PMID 15489334, PMID 15632090